Valine, leucine, and isoleucine metabolism in Escherichia coli (genome 562.29111)
Subsystem of BiGGr 562_29111, a genome-scale metabolic model of Escherichia coli (genome 562.29111). It holds 16 reactions and 16 genes.
The model file names no subsystems; reactions are grouped by the subsystem or pathway that their identifiers have in BiGG, VMH, KEGG or MetaCyc, so a group may be only a fragment of its pathway.

- (2R,3S)-3-isopropylmalate(2-) + NAD(1-) → (2S)-2-isopropyl-3-oxosuccinate(2-) + hydron + NADH(2-) in the cytosol. 3-isopropylmalate dehydrogenase (EC 1.1.1.85), encoded by GABKBJOC_03237 or GABKBJOC_05098.
- (2S)-2-isopropyl-3-oxosuccinate(2-) + hydron → 4-methyl-2-oxopentanoate + carbon dioxide in the cytosol. 2-Oxo-4-methyl-3-carboxypentanoate decarboxylation (EC 1.1.1.85), spontaneous (no gene).
- 4-methyl-2-oxopentanoate + L-glutamate(1-) → 2-oxoglutarate(2-) + L-leucine zwitterion in the cytosol. leucine transaminase (irreversible) (EC 2.6.1.42, 2.6.1.6, 2.6.1.67), encoded by GABKBJOC_02330 or GABKBJOC_02712.
- 2-oxoglutarate(2-) + L-isoleucine zwitterion ⇌ (S)-3-methyl-2-oxovalerate + L-glutamate(1-) in the cytosol. isoleucine transaminase (EC 2.6.1.42), encoded by GABKBJOC_02330.
- 2-oxoglutarate(2-) + L-valine zwitterion ⇌ 3-methyl-2-oxobutanoate + L-glutamate(1-) in the cytosol. valine transaminase (EC 2.6.1.42, 2.6.1.6), encoded by GABKBJOC_02330.
- 3-methyl-2-oxobutanoate + acetyl-CoA(4-) + water → (2S)-2-isopropylmalate(2-) + coenzyme A(4-) + hydron in the cytosol. 2-isopropylmalate synthase (EC 2.3.3.13), encoded by GABKBJOC_03238.
- 2-isopropylmaleate(2-) + water ⇌ (2S)-2-isopropylmalate(2-) in the cytosol. 2-isopropylmalate hydratase (EC 4.2.1.33), encoded by GABKBJOC_03235 and GABKBJOC_03236.
- 2-oxobutanoate + hydron + pyruvate → (S)-2-acetyl-2-hydroxybutanoate + carbon dioxide in the cytosol. 2-aceto-2-hydroxybutanoate synthase (EC 2.2.1.6), encoded by (GABKBJOC_02432 and GABKBJOC_02431) or (GABKBJOC_03240 and GABKBJOC_03241).
- (S)-2-acetyl-2-hydroxybutanoate + hydron + NADPH(4-) ⇌ (2R,3R)-2,3-dihydroxy-3-methylpentanoate + NADP(3-) in the cytosol. ketol-acid reductoisomerase (2-Acetolactate) (EC 1.1.1.86), encoded by GABKBJOC_02326.
- (2R,3R)-2,3-dihydroxy-3-methylpentanoate → (S)-3-methyl-2-oxovalerate + water in the cytosol. Dihydroxy-acid dehydratase (2,3-dihydroxy-3-methylpentanoate) (EC 4.2.1.9), encoded by GABKBJOC_02329.
- (R)-2,3-dihydroxy-3-methylbutanoate + NADP(3-) ⇌ (2S)-2-hydroxy-2-methyl-3-oxobutanoate + hydron + NADPH(4-) in the cytosol. ketol-acid reductoisomerase (2,3-dihydroxy-3-methylbutanoate) (EC 1.1.1.383, 1.1.1.86), encoded by GABKBJOC_02326.
- hydron + 2 pyruvate → (2S)-2-hydroxy-2-methyl-3-oxobutanoate + carbon dioxide in the cytosol. acetolactate synthase (EC 2.2.1.6), encoded by (GABKBJOC_03240 and GABKBJOC_03241) or (GABKBJOC_02432 and GABKBJOC_02431).
- 3-methyl-2-oxobutanoate + L-alanine ⇌ pyruvate + L-valine zwitterion in the cytosol. Valine-pyruvate aminotransferase (EC 2.6.1.66), encoded by GABKBJOC_02555.
- (R)-2,3-dihydroxy-3-methylbutanoate → 3-methyl-2-oxobutanoate + water in the cytosol. dihydroxy-acid dehydratase (2,3-dihydroxy-3-methylbutanoate) (EC 4.2.1.9), encoded by GABKBJOC_02329.
- (2R,3S)-3-isopropylmalate(2-) ⇌ 2-isopropylmaleate(2-) + water in the cytosol. 3-isopropylmalate dehydratase (EC 4.2.1.33), encoded by GABKBJOC_03235 and GABKBJOC_03236.
- L-threonine zwitterion → 2-oxobutanoate + ammonium in the cytosol. L-threonine deaminase (EC 4.3.1.19), encoded by GABKBJOC_02328 or GABKBJOC_01709.

Genes: GABKBJOC_02330, GABKBJOC_03235, GABKBJOC_03236, GABKBJOC_02432, GABKBJOC_02431, GABKBJOC_03240, GABKBJOC_03241, GABKBJOC_02329, GABKBJOC_02712, GABKBJOC_03237, GABKBJOC_05098, GABKBJOC_02326, GABKBJOC_03238, GABKBJOC_02328, GABKBJOC_01709, GABKBJOC_02555